AGORA2 Comamonas aquatica DA1877: Glycine, serine, alanine, and threonine metabolism
Organism: Comamonas aquatica DA1877
17 reactions and 24 genes.

- L-aspartate + ATP -> 4-Phospho-L-aspartate + ADP in the cytosol. aspartate kinase, irreversible, encoded by AX13_RS14855.
- L-Aspartate 4-semialdehyde + NADP+ + phosphate <-> 4-Phospho-L-aspartate + H+ + NADPH in the cytosol. aspartate-semialdehyde dehydrogenase (EC 1.2.1.11), encoded by AX13_RS03130.
- Choline + NAD+ -> betaine aldehyde + H+ + NADH in the cytosol. choline dehydrogenase (EC 1.1.1.-, 1.1.1.1), encoded by AX13_RS06700 or AX13_RS13660.
- H+ + 3-hydroxypyruvate + NADH <-> D-glycerate + NAD+ in the cytosol. glycerate dehydrogenase (EC 1.1.1.29), encoded by AX13_RS15415.
- H+ + 3-hydroxypyruvate + NADPH <-> D-glycerate + NADP+ in the cytosol. Glycerate dehydrogenase (NADP) (EC 1.1.1.79, 1.1.1.81), encoded by AX13_RS15415.
- L-homoserine + NAD+ <-> L-Aspartate 4-semialdehyde + H+ + NADH in the cytosol. homoserine dehydrogenase (NADH) (EC 1.1.1.3), encoded by AX13_RS03230.
- L-homoserine + NADP+ <-> L-Aspartate 4-semialdehyde + H+ + NADPH in the cytosol. homoserine dehydrogenase (NADPH) (EC 1.1.1.3), encoded by AX13_RS03230.
- ATP + L-homoserine -> ADP + H+ + O-phosphonato-L-homoserine(2-) in the cytosol. homoserine kinase (EC 2.7.1.39), encoded by AX13_RS05155.
- H2O + O-phosphonato-L-homoserine(2-) -> phosphate + L-threonine in the cytosol. Threonine Synthase (EC 4.2.3.1), encoded by AX13_RS03235.
- L-threonine -> 2-Oxobutanoate + Ammonium in the cytosol. L-Threonine Deaminase (EC 4.3.1.19), encoded by AX13_RS01640 or AX13_RS06250.
- 3-Phospho-D-glycerate + NAD+ <-> 3-phosphonatooxypyruvate(3-) + H+ + NADH in the cytosol. 3-Phospho-D-glycerateNAD+ 2-oxidoreductase (EC 1.1.1.95), encoded by AX13_RS13565 or AX13_RS13320 or AX13_RS00445 or AX13_RS06480 or AX13_RS08620 or AX13_RS12900.
- 3-phosphonatooxypyruvate(3-) + L-glutamate -> 2-Oxoglutarate + O-Phospho-L-serine in the cytosol. Phosphoserine Transaminase (EC 2.6.1.52), encoded by AX13_RS15585.
- H2O + O-Phospho-L-serine -> phosphate + L-serine in the cytosol. Phosphoserine Phosphatase (L-Serine) (EC 3.1.3.3), encoded by AX13_RS14175 or AX13_RS11400.
- L-serine + 5,6,7,8-Tetrahydrofolate <-> Glycine + H2O + 5,10-Methylenetetrahydrofolate in the cytosol. Glycine Hydroxymethyltransferase, Reversible (EC 2.1.2.1), encoded by AX13_RS07540.
- Glycine + H+ + Lipoylprotein -> S-Aminomethyldihydrolipoylprotein + CO2 in the cytosol. glycine-cleavage complex (EC 1.4.4.2), encoded by AX13_RS01310.
- S-Aminomethyldihydrolipoylprotein + 5,6,7,8-Tetrahydrofolate -> Dihydrolipolprotein + 5,10-Methylenetetrahydrofolate + Ammonium in the cytosol. glycine cleavage complex (EC 2.1.2.10), encoded by AX13_RS01300 and AX13_RS01305.
- Dihydrolipolprotein + NAD+ -> H+ + Lipoylprotein + NADH in the cytosol. glycine-cleavage complex (EC 1.8.1.4), encoded by AX13_RS05500 or (AX13_RS01305 and AX13_RS01310) or (AX13_RS01305 and unknown genes.